One subsystem of filtered-Reactions.tbl (DriesClose/Validation-PaRMMoSaHN), a genome-scale metabolic model of an organism or community that the file does not name: 6 reactions and 6 genes.

- Phosphoenolpyruvate + UDP-N-acetylglucosamine -> Phosphate + UDP-N-acetylglucosamine enolpyruvate in the cytosol. Phosphoenolpyruvate:UDP-N-acetyl-D-glucosamine 1-carboxyvinyl-transferase (EC 2.5.1.7), encoded by NOEMGP_05075 or NOEMGP_15405. KEGG R00660; MetaNetX MNXR105032.
- H+ + NADH + UDP-N-acetylglucosamine enolpyruvate -> NAD + UDP-MurNAc in the cytosol. UDP-N-acetylmuramate:NADP+ oxidoreductase (EC 1.3.1.98, 1.1.1.158), encoded by NOEMGP_18610. MetaNetX MNXR108012.
- ATP + L-Alanine + UDP-MurNAc -> H+ + ADP + Phosphate + UDP-N-acetylmuramoyl-L-alanine in the cytosol. UDP-N-acetylmuramate:L-alanine ligase (ADP-forming) (EC 6.3.2.8), encoded by NOEMGP_12950. MetaNetX MNXR105039.
- H+ + NADPH + UDP-N-acetylglucosamine enolpyruvate -> NADP + UDP-MurNAc in the cytosol. UDP-N-acetylmuramate:NADP+ oxidoreductase (EC 1.3.1.98, 1.1.1.158), encoded by NOEMGP_18610. MetaNetX MNXR105041.
- ATP + 2 D-Alanine -> H+ + ADP + Phosphate + Ala-Ala in the cytosol. D-AlanineD-Alanine ligase (ADP-forming) (EC 6.3.2.4), encoded by NOEMGP_17055. KEGG R01150; MetaNetX MNXR95678.
- ATP + meso-2,6-Diaminopimelate + UDP-N-acetylmuramoyl-L-alanyl-D-glutamate -> H+ + ADP + Phosphate + UDP-N-acetylmuramoyl-L-alanyl-D-gamma-glutamyl-meso-2-6-diaminopimelate in the cytosol. UDP-N-acetylmuramoyl-L-alanyl-D-glutamate:(L)-meso-2,6-diaminoheptanedioate gamma-ligase (ADP-forming) (EC 6.3.2.13), encoded by NOEMGP_01920. KEGG R02788; MetaNetX MNXR107722.

Subsystem: UDP-N-acetylmuramoyl-pentapeptide biosynthesis III (meso-diaminopimelate containing)